Path2Models BMID000000141377: Glyoxylate and dicarboxylate metabolism
Organism: Streptococcus suis (strain 98HAH33)
18 reactions and 21 genes.
The model assigns no subsystems; reactions are grouped by the KEGG pathway of their KEGG reaction, so a group may be only a fragment of its pathway. Arrows are two-way because the pipeline did not curate directions.

1. isocitrate hydro-lyase (cis-aconitate-forming) (MNXR30609_i), EC 4.2.1.3
   H2O + cis-aconitate(3-) <=> isocitrate(3-)  (intracellular)
   Genes: SSU98_1219

2. citrate hydro-lyase (cis-aconitate-forming) (MNXR443_i), EC 4.2.1.3, 4.2.1.4
   H2O + cis-aconitate(3-) <=> citrate  (intracellular)
   Genes: SSU98_1219 or MetaCyc_GI2E_1273_MONOMER or MetaCyc_GI2E_1272_MONOMER

3. acetyl-CoA:oxaloacetate C-acetyltransferase (thioester-hydrolysing) (MNXR1298_i), EC 2.3.3.1, 2.3.3.3, 4.1.3.7
   H2O + acetyl-CoA(4-) + oxaloacetate <=> H(+) + CoA + citrate  (intracellular)
   Genes: SSU98_1218 or MetaCyc_GI2E_1270_MONOMER

4. Acetyl-CoA:acetyl-CoA C-acetyltransferase (MNXR341_i), EC 2.3.1.16, 2.3.1.9
   CoA + acetoacetyl-CoA(4-) <=> 2 acetyl-CoA(4-)  (intracellular)
   Genes: SSU98_1651

5. (3S)-3-carboxy-3-hydroxypropanoyl-CoA glyoxylate-lyase (acetyl-CoA-forming) (MNXR7109_i), EC 4.1.3.24
   acetyl-CoA(4-) + glyoxylate <=> (S)-malyl-CoA  (intracellular)

6. (S)-Malate:CoA ligase (ADP-forming) (MNXR9750_i), EC 6.2.1.9
   CoA + ATP + (S)-malate <=> (S)-malyl-CoA + ADP + phosphate  (intracellular)

7. L-Glutamate:ammonia ligase (ADP-forming) (MNXR32767_i), EC 6.3.1.2
   H(+) + L-glutamine zwitterion + ADP + phosphate <=> NH4(+) + ATP + L-glutamate  (intracellular)
   Genes: SSU98_0163 or MetaCyc_GI2E_197_MONOMER

8. glycine synthase (MNXR2758_i), EC 1.4.4.2, 1.8.1.4, 2.1.2.10
   glycine + (6S)-5,6,7,8-tetrahydrofolate + NAD(+) <=> NADH(2-) + CO(2) + NH4(+) + (6R)-5,10-methylenetetrahydrofolate  (intracellular)
   Genes: MetaCyc_GI2E_1893_MONOMER

9. Formate:NAD+ oxidoreductase (MNXR2200_i), EC 1.2.1.2
   formate + NAD(+) <=> NADH(2-) + CO(2)  (intracellular)

10. (S)-malate:NAD+ oxidoreductase (MNXR3464_i), EC 1.1.1.299, 1.1.1.37, 1.1.1.38
   H(+) + NADH(2-) + oxaloacetate <=> NAD(+) + (S)-malate  (intracellular)
   Genes: MetaCyc_GI2E_1140_MONOMER

11. 5,10-Methylenetetrahydrofolate:glycine hydroxymethyltransferase (MNXR2619_i), EC 2.1.2.1
   (6R)-5,10-methylenetetrahydrofolate + H2O + glycine <=> L-serine + (6S)-5,6,7,8-tetrahydrofolate  (intracellular)
   Genes: SSU98_0850 or MetaCyc_GI2E_825_MONOMER or MetaCyc_GI2E_826_MONOMER or MetaCyc_GI2E_903_MONOMER

12. L-Serine:glyoxylate aminotransferase (MNXR5465_i), EC 2.6.1.45
   L-serine + glyoxylate <=> glycine + 3-hydroxypyruvate  (intracellular)
   Genes: SSU98_0850

13. D-Glycerate:NADP+ 2-oxidoreductase (MNXR3016_i), EC 1.1.1.79, 1.1.1.81, 1.1.1.92
   H(+) + 3-hydroxypyruvate + NADPH <=> D-glycerate + NADP(+)  (intracellular)
   Genes: MetaCyc_GI2E_717_MONOMER

14. ATP:(R)-glycerate 3-phosphotransferase (MNXR2756_i), EC 2.7.1.31
   H(+) + 3-phospho-D-glycerate + ADP <=> D-glycerate + ATP  (intracellular)
   Genes: SSU98_1515 or MetaCyc_GI2E_1570_MONOMER

15. 10-Formyltetrahydrofolate amidohydrolase (MNXR2317_i), EC 3.5.1.10
   H2O + 10-formyltetrahydrofolate(2-) <=> H(+) + formate + (6S)-5,6,7,8-tetrahydrofolate  (intracellular)

16. 4-hydroxy-2-oxoglutarate glyoxylate-lyase (pyruvate-forming) (MNXR1487_i), EC 4.1.1.3, 4.1.2.14, 4.1.3.16
   pyruvate + glyoxylate <=> 4-hydroxy-2-oxoglutarate(2-)  (intracellular)
   Genes: SSU98_1175 or SSU98_1237

17. 2-Phosphoglycolate phosphohydrolase (MNXR4193_i), EC 3.1.3.18
   H2O + 2-phosphonatoglycolate(3-) <=> glycolate + phosphate  (intracellular)
   Genes: SSU98_1516

18. (3R)-3-Hydroxybutanoyl-CoA hydro-lyase (MNXR154_i), EC 1.1.1.36, 4.2.1.55
   H2O + crotonoyl-CoA(4-) <=> (R)-3-hydroxybutanoyl-CoA(4-)  (intracellular)
   Genes: MetaCyc_GI2E_1869_MONOMER